Pathway: Glycine, serine and threonine metabolism - Helicobacter pylori oki154
KEGG pathway hpye00260
Organism: Helicobacter pylori oki154 (Prokaryotes > Bacteria > Campylobacterota > Helicobacter)
The steps and any description are KEGG's general ones. This genome's genes are matched to them by orthology.
Class: Metabolism > Amino acid metabolism

Serine is derived from 3-phospho-D-glycerate, an intermediate of glycolysis, and glycine is derived from serine. Threonine is an essential amino acid, which animals cannot synthesize. In bacteria and plants, threonine is derived from aspartate.

Threonine biosynthesis, aspartate => homoserine => threonine (module M00018, complete in this genome)
Step 1: L-Aspartate => 4-Phospho-L-aspartate. ATP + L-Aspartate <=> ADP + 4-Phospho-L-aspartate (R00480, EC 2.7.2.4). Catalysed by aspartate kinase: HPOKI154_06185.
Step 2: 4-Phospho-L-aspartate => L-Aspartate 4-semialdehyde. L-Aspartate 4-semialdehyde + Orthophosphate + NADP+ <=> 4-Phospho-L-aspartate + NADPH + H+ (R02291, EC 1.2.1.11). Catalysed by aspartate-semialdehyde dehydrogenase: HPOKI154_05960.
Step 3: L-Aspartate 4-semialdehyde <=> L-Homoserine. L-Homoserine + NAD+ <=> L-Aspartate 4-semialdehyde + NADH + H+ (R01773, EC 1.1.1.3). Catalysed by homoserine dehydrogenase: HPOKI154_04195. Alternatively: L-Homoserine + NADP+ <=> L-Aspartate 4-semialdehyde + NADPH + H+ (R01775, EC 1.1.1.3). Catalysed by homoserine dehydrogenase: HPOKI154_04195.
Step 4: L-Homoserine => O-Phospho-L-homoserine. ATP + L-Homoserine <=> ADP + O-Phospho-L-homoserine (R01771, EC 2.7.1.39). Catalysed by homoserine kinase: HPOKI154_02100.
Step 5: O-Phospho-L-homoserine => L-Threonine. O-Phospho-L-homoserine + H2O <=> L-Threonine + Orthophosphate (R01466, EC 4.2.3.1). Catalysed by threonine synthase: HPOKI154_00575.

Serine biosynthesis, glycerate-3P => serine (module M00020, partly present)
Step 1: 3-Phospho-D-glycerate <=> 3-Phosphonooxypyruvate. 3-Phospho-D-glycerate + NAD+ <=> 3-Phosphonooxypyruvate + NADH + H+ (R01513, EC 1.1.1.95). Catalysed by D-3-phosphoglycerate dehydrogenase / 2-oxoglutarate reductase: HPOKI154_05250.
Step 2: 3-Phosphonooxypyruvate <=> O-Phospho-L-serine. Reaction R04173. No gene is listed for this step.
Step 3: O-Phospho-L-serine => L-Serine. O-Phospho-L-serine + H2O <=> L-Serine + Orthophosphate (R00582, EC 3.1.3.3). Catalysed by phosphoserine phosphatase: HPOKI154_03335.

Further reactions
Glycine <=> L-Serine. 5,10-Methylenetetrahydrofolate + Glycine + H2O <=> Tetrahydrofolate + L-Serine (R00945, EC 2.1.2.1). Catalysed by glycine hydroxymethyltransferase: HPOKI154_00995.
L-Serine => Phosphatidylserine. CDP-diacylglycerol + L-Serine <=> CMP + Phosphatidylserine (R01800, EC 2.7.8.8). Catalysed by CDP-diacylglycerol---serine O-phosphatidyltransferase: HPOKI154_01990.
L-Serine => L-Tryptophan. L-Serine + Indoleglycerol phosphate <=> L-Tryptophan + D-Glyceraldehyde 3-phosphate + H2O (R02722, EC 4.2.1.20). Catalysed by tryptophan synthase alpha chain: HPOKI154_06455; tryptophan synthase beta chain: HPOKI154_06460.
2-Phospho-D-glycerate <=> 3-Phospho-D-glycerate (R01518, EC 5.4.2.12). Catalysed by 2,3-bisphosphoglycerate-independent phosphoglycerate mutase: HPOKI154_04950.

Modules complete in this genome
Threonine biosynthesis, aspartate => homoserine => threonine (M00018)
